Terpenoid backbone biosynthesis in Burkholderia phymatum (strain DSM 17167 / STM815)
Subsystem of Path2Models BMID000000141710, a genome-scale metabolic model of Burkholderia phymatum (strain DSM 17167 / STM815). It holds 18 reactions and 30 genes.
The model assigns no subsystems; reactions are grouped by the KEGG pathway of their KEGG reaction, so a group may be only a fragment of its pathway. Arrows are two-way because the pipeline did not curate directions.

1. Acetyl-CoA:acetyl-CoA C-acetyltransferase (MNXR341_i), EC 2.3.1.16, 2.3.1.9
   CoA + acetoacetyl-CoA(4-) ⇌ 2 acetyl-CoA(4-)  (intracellular)
   Genes: Bphy_0178 or Bphy_0970 or Bphy_0975 or Bphy_1030 or Bphy_1703 or Bphy_4497 or Bphy_4922 or Bphy_4941

2. 1-Deoxy-D-xylulose-5-phosphate pyruvate-lyase (carboxylating) (MNXR1819_i), EC 2.2.1.7
   H(+) + pyruvate + D-glyceraldehyde 3-phosphate ⇌ CO(2) + 1-deoxy-D-xylulose 5-phosphate(2-)  (intracellular)
   Genes: Bphy_3948 or MetaCyc_GI4Z_4022_MONOMER or MetaCyc_GI4Z_5082_MONOMER

3. 1-Deoxy-D-xylulose-5-phosphate isomeroreductase (MNXR1818_i), EC 1.1.1.267
   H(+) + NADPH + 1-deoxy-D-xylulose 5-phosphate(2-) ⇌ 2-C-methyl-D-erythritol 4-phosphate(2-) + NADP(+)  (intracellular)
   Genes: Bphy_1332 or MetaCyc_GI4Z_1363_MONOMER

4. CTP: 2-C-Methyl-D-erythritol 4-phosphate cytidylyltransferase (MNXR3483_i), EC 2.7.7.60
   H(+) + diphosphate(3-) + 4-CDP-2-C-methyl-D-erythritol(2-) ⇌ H(+) + 2-C-methyl-D-erythritol 4-phosphate(2-) + CTP(3-)  (intracellular)
   Genes: Bphy_0998 or MetaCyc_GI4Z_1021_MONOMER

5. dimethyallyl diphosphate:NADP+ oxidoreductase (MNXR57608_i), EC 1.17.1.2
   Dimethylallyl diphosphate + H2O + NADP(+) ⇌ H(+) + NADPH + 1-hydroxy-2-methyl-2-(E)-butenyl 4-diphosphate  (intracellular)
   Genes: Bphy_0587 or Bphy_4130 or MetaCyc_GI4Z_4204_MONOMER or MetaCyc_GI4Z_593_MONOMER

6. (E)-4-hydroxy-3-methylbut-2-en-1-yl-diphosphate:oxidized ferredoxin oxidoreductase (hydrating) (MNXR57061_i), EC 1.17.7.1
   H(+) + 2-C-methyl-D-erythritol 2,4-cyclic diphosphate(2-) + 2 reduced ferredoxin ⇌ 2 oxidized ferredoxin + H2O + 1-hydroxy-2-methyl-2-(E)-butenyl 4-diphosphate  (intracellular)
   Genes: Bphy_1420 or MetaCyc_GI4Z_1457_MONOMER

7. R08210 (MNXR55241_i), EC 1.17.1.2
   Dimethylallyl diphosphate + H2O + NAD(+) ⇌ H(+) + NADH(2-) + 1-hydroxy-2-methyl-2-(E)-butenyl 4-diphosphate  (intracellular)
   Genes: Bphy_0587 or Bphy_4130

8. isopentenyl-diphosphate:NAD(P)+ oxidoreductase (MNXR57060_i), EC 1.17.1.2
   H2O + NADP(+) + Isopentenyl diphosphate ⇌ H(+) + NADPH + 1-hydroxy-2-methyl-2-(E)-butenyl 4-diphosphate  (intracellular)
   Genes: Bphy_0587 or Bphy_4130 or MetaCyc_GI4Z_4204_MONOMER or MetaCyc_GI4Z_593_MONOMER

9. isopentenyl-diphosphate:NAD+ oxidoreductase (MNXR55660_i), EC 1.17.1.2
   H2O + NAD(+) + Isopentenyl diphosphate ⇌ H(+) + NADH(2-) + 1-hydroxy-2-methyl-2-(E)-butenyl 4-diphosphate  (intracellular)
   Genes: Bphy_0587 or Bphy_4130

10. 2-trans,6-trans-farnesol:NADP+ 1-oxidoreductase (MNXR7098_i), EC 1.1.1.216
   H(+) + (2E,6E)-farnesal + NADPH ⇌ (2E,6E)-farnesol + NADP(+)  (intracellular)

11. ATP:4-(Cytidine 5'-diphospho)-2-C-methyl-D-erythritol 2-phosphotransferase (MNXR1102_i), EC 2.7.1.148
   H(+) + 4-CDP-2-C-methyl-D-erythritol 2-phosphate + ADP ⇌ 4-CDP-2-C-methyl-D-erythritol(2-) + ATP  (intracellular)
   Genes: Bphy_0316 or MetaCyc_GI4Z_321_MONOMER

12. 2-Phospho-4-(cytidine 5'-diphospho)-2-C-methyl-D-erythritol CMP-lyase (cyclizing) (MNXR3474_i), EC 4.6.1.12
   4-CDP-2-C-methyl-D-erythritol 2-phosphate ⇌ 2-C-methyl-D-erythritol 2,4-cyclic diphosphate(2-) + CMP  (intracellular)
   Genes: Bphy_0999 or MetaCyc_GI4Z_1022_MONOMER

13. CAAX protease (MNXR61243_i), EC 3.4.22.-, 3.4.24.84
   H2O + S-Farnesyl protein ⇌ a peptide + Protein C-terminal S-farnesyl-L-cysteine  (intracellular)
   Genes: Bphy_0777

14. Isopentenyl-diphosphate delta3-delta2-isomerase (MNXR55657_i), EC 5.3.3.2
   Dimethylallyl diphosphate ⇌ Isopentenyl diphosphate  (intracellular)

15. GPPSYN-RXN (MNXR55238_i), EC 2.5.1.1, 2.5.1.10, 2.5.1.29
   Dimethylallyl diphosphate + Isopentenyl diphosphate ⇌ Geranyl diphosphate + diphosphate(3-)  (intracellular)
   Genes: Bphy_3949

16. Geranyl-diphosphate:isopentenyl-diphosphate geranyltrans-transferase (MNXR55607_i), EC 2.5.1.1, 2.5.1.10, 2.5.1.29
   Geranyl diphosphate + Isopentenyl diphosphate ⇌ diphosphate(3-) + Farnesyl diphosphate  (intracellular)
   Genes: Bphy_3949

17. (2E,6E)-farnesyl-diphosphate:isopentenyl-diphosphate cistransferase (adding 8 isopentenyl units) (MNXR55990_i), EC 2.5.1.31
   Farnesyl diphosphate + 8 Isopentenyl diphosphate ⇌ 8 diphosphate(3-) + Undecaprenyl diphosphate  (intracellular)
   Genes: Bphy_1334 or MetaCyc_GI4Z_1365_MONOMER

18. (2E,6E)-farnesyl-diphosphate:isopentenyl-diphosphate farnesyltranstransferase (adding 5 isopentenyl units) (MNXR55805_i), EC 2.5.1.90
   Farnesyl diphosphate + 5 Isopentenyl diphosphate ⇌ 5 diphosphate(3-) + all-trans-Octaprenyl diphosphate  (intracellular)
   Genes: Bphy_2653

Genes: Bphy_0178, Bphy_0970, Bphy_0975, Bphy_1030, Bphy_1703, Bphy_4497, Bphy_4922, Bphy_4941, Bphy_3948, MetaCyc_GI4Z_4022_MONOMER, MetaCyc_GI4Z_5082_MONOMER, Bphy_1332, MetaCyc_GI4Z_1363_MONOMER, Bphy_0998, MetaCyc_GI4Z_1021_MONOMER, Bphy_0316, MetaCyc_GI4Z_321_MONOMER, Bphy_0999, MetaCyc_GI4Z_1022_MONOMER, Bphy_1420, MetaCyc_GI4Z_1457_MONOMER, Bphy_0587, Bphy_4130, MetaCyc_GI4Z_4204_MONOMER, MetaCyc_GI4Z_593_MONOMER, Bphy_3949, Bphy_1334, MetaCyc_GI4Z_1365_MONOMER, Bphy_2653, Bphy_0777